Lactobacillus aquaticus DSM 21051 (Tjmoutinho/Lactobacillus): Peptidoglycan biosynthesis
Organism: Liquorilactobacillus aquaticus DSM 21051
7 reactions and 5 genes.
The model file names no subsystems; reactions are grouped by the subsystem or pathway that their identifiers have in BiGG, VMH, KEGG or MetaCyc, so a group may be only a fragment of its pathway.

1. UDP-N-acetylmuramoyl-L-alanyl-D-glutamate:L-lysine gamma-ligase (ADP-forming), EC 6.3.2.7
   ATP + L-Lysine + UDP-N-acetylmuramoyl-L-alanyl-D-glutamate ⇌ ADP + Phosphate + H+ + UDP-N-acetylmuramoyl-L-alanyl-D-glutamyl-L-lysine  (cytosol)
   Genes: 1423725_._3_._peg_._914

2. Undecaprenyl-diphosphate phosphohydrolase, EC 3.6.1.27
   H2O + Bactoprenyl diphosphate → Phosphate + 2 H+ + Undecaprenylphosphate  (cytosol)
   Genes: 1423725_._3_._peg_._1224

3. UDPMurAc(oyl-L-Ala-D-gamma-Glu-L-Lys-D-Ala-D-Ala):undecaprenyl-phosphate phospho-N-acetylmuramoyl-pentapeptide-transferase, EC 2.7.8.13
   Undecaprenylphosphate + UDPMurAc(oyl-L-Ala-D-gamma-Glu-L-Lys-D-Ala-D-Ala) ⇌ UMP + MurAc(oyl-L-Ala-D-gamma-Glu-L-Lys-D-Ala-D-Ala)-diphospho- undecaprenol  (cytosol)
   Genes: 1423725_._3_._peg_._857

4. UDP-N-acetylmuramoyl-L-alanyl-gamma-D-glutamyl-meso-2,6-diaminopimeloyl-D-alanyl-D-alanine:undecaprenyl-phosphate phospho-N-acetylmuramoyl-pentapeptide-transferase, EC 2.7.8.13
   Undecaprenylphosphate + UDP-N-acetylmuramoyl-L-alanyl-D-glutamyl-6-carboxy-L-lysyl-D-alanyl- D-alanine ⇌ UMP + Undecaprenyl-diphospho-N-acetylmuramoyl-L-alanyl-D-glutamyl-meso-2-6-diaminopimeloyl-D-alanyl-D-alanine  (cytosol)
   Genes: 1423725_._3_._peg_._857

5. UDP-N-acetyl-D-glucosamine:undecaprenyl-diphospho-N-acetylmuramoyl-L-alanyl-gamma-D-glutamyl-meso-2,6-diaminopimeloyl-D-alanyl-D-alanine 4-beta-N-acetylglucosaminlytransferase, EC 2.4.1.227
   UDP-N-acetylglucosamine + Undecaprenyl-diphospho-N-acetylmuramoyl-L-alanyl-D-glutamyl-meso-2-6-diaminopimeloyl-D-alanyl-D-alanine ⇌ UDP + Undecaprenyl-diphospho-N-acetylmuramoyl--N-acetylglucosamine-L-ala-D-glu-meso-2-6-diaminopimeloyl-D-ala-D-ala  (cytosol)
   Genes: 1423725_._3_._peg_._855

6. UDP-N-acetyl-D-glucosamine:N-acetyl-alpha-D-muramyl(oyl-L-Ala-gamma-D-Glu-L-Lys-D-Ala-D-Ala)-diphosphoundecaprenol 4-beta-N-acetylglucosaminlytransferase, EC 2.4.1.227
   UDP-N-acetylglucosamine + MurAc(oyl-L-Ala-D-gamma-Glu-L-Lys-D-Ala-D-Ala)-diphospho- undecaprenol ⇌ UDP + Undecaprenyl-diphospho-N-acetylmuramoyl-(N-acetylglucosamine)-L-alanyl-gamma-D-glutamyl-L-lysyl-D-alanyl-D-alanine  (cytosol)
   Genes: 1423725_._3_._peg_._855

7. Undecaprenyl-diphospho-N-acetylmuramoyl-(N-acetylglucosamine)-L-alanyl-gamma-D-glutamyl-L-lysyl-D-alanyl-D-alanine:ammonia ligase (ADP-forming), EC 6.3.5.-
   ATP + NH3 + Undecaprenyl-diphospho-N-acetylmuramoyl-(N-acetylglucosamine)-L-alanyl-gamma-D-glutamyl-L-lysyl-D-alanyl-D-alanine → ADP + Phosphate + H+ + Undecaprenyl-diphospho-N-acetylmuramoyl-(N-acetylglucosamine)-L-alanyl-D-isoglutaminyl-L-lysyl-D-alanyl-D-alanine  (cytosol)
   Genes: 1423725_._3_._peg_._905

Genes: 1423725_._3_._peg_._855, 1423725_._3_._peg_._857, 1423725_._3_._peg_._914, 1423725_._3_._peg_._905, 1423725_._3_._peg_._1224